ecModel_batch (SysBioChalmers/EnzymeConstrained_humanModels): Pool reactions (part 2 of 2)
Organism: Homo sapiens
34 reactions and 11 genes.

11. HMR_0561
   0.0001 1-acylglycerol-3P-10,13,16,19-doco + 0.0001 1-acylglycerol-3P-10,13,16-docosa + 0.0001 1-acylglycerol-3P-10-heptade + 0.0001 1-acylglycerol-3P-11,14,17-eico + 0.0001 1-acylglycerol-3P-11,14-eicosa + 0.0001 1-acylglycerol-3P-11-docose + 0.0001 1-acylglycerol-3P-11-eico + 0.0001 1-acylglycerol-3P-12,15,18,21-tetra + 0.0001 1-acylglycerol-3P-13,16,19-doco + 0.0001 1-acylglycerol-3P-13,16-docosa + 0.0001 1-acylglycerol-3P-13-docose + 0.0001 1-acylglycerol-3P-13-eicose + 0.0001 1-acylglycerol-3P-13-octade + 0.0001 1-acylglycerol-3P-15-tetra + 0.0081 1-acylglycerol-3P-4,7,10,13,16,19-doco + 0.0016 1-acylglycerol-3P-4,7,10,13,16-docosa + 0.0003 1-acylglycerol-3P-5,8,11,14,17-eico + 0.0001 1-acylglycerol-3P-5,8,11-eico + 0.0001 1-acylglycerol-3P-5-tetrade + 0.0001 1-acylglycerol-3P-6,9,12,15,18,21-tetra + 0.0001 1-acylglycerol-3P-6,9,12,15,18-tetraco + 0.0025 1-acylglycerol-3P-6,9,12,15-octa + 0.0001 1-acylglycerol-3P-6,9-octa + 0.0018 1-acylglycerol-3P-7,10,13,16,19-docosa + 0.0032 1-acylglycerol-3P-7,10,13,16-docosa + 0.0229 1-acylglycerol-3P-7-hexade + 0.0001 1-acylglycerol-3P-7-octade + 0.0001 1-acylglycerol-3P-7-tetrade + 0.0001 1-acylglycerol-3P-8,11,14,17-eico + 0.0001 1-acylglycerol-3P-8,11-eico + 0.0001 1-acylglycerol-3P-9,12,15,18,21-tetra + 0.0001 1-acylglycerol-3P-9,12,15,18-tetraco + 0.0001 1-acylglycerol-3P-9-eicose + 0.0001 1-acylglycerol-3P-9-heptade + 0.0001 1-acylglycerol-3P-9-octade + 0.0001 1-acylglycerol-3P-9-tetrade + 0.0521 1-acylglycerol-3P-arach + 0.0217 1-acylglycerol-3P-cis-vac + 0.0023 1-acylglycerol-3P-dihomo-gamma + 0.0001 1-acylglycerol-3P-docosa + 0.0001 1-acylglycerol-3P-eico + 0.003 1-acylglycerol-3P-gamma-lin + 0.0001 1-acylglycerol-3P-heneico + 0.0001 1-acylglycerol-3P-heptade + 0.0001 1-acylglycerol-3P-hexacosa + 0.0001 1-acylglycerol-3P-hexecose + 0.0001 1-acylglycerol-3P-laur + 0.281 1-acylglycerol-3P-lin + 0.0119 1-acylglycerol-3P-linolen + 0.0024 1-acylglycerol-3P-myrist + 0.0001 1-acylglycerol-3P-nanode + 0.4226 1-acylglycerol-3P-ol + 0.12 1-acylglycerol-3P-palm + 0.0001 1-acylglycerol-3P-palmn + 0.0001 1-acylglycerol-3P-pentade + 0.0384 1-acylglycerol-3P-stea + 0.0001 1-acylglycerol-3P-tetraco + 0.0001 1-acylglycerol-3P-trico + 0.0001 1-acylglycerol-3P-tridec => 1-acylglycerol-3P-bile-PC pool  (cytosol)

12. HMR_5238
   LDL remnant => 25 2-lysolecithin pool + apoB100 + 110 CDP-diacylglycerol-LD-PI pool + 425 PC-LD pool + 30 PE-LD pool + 160 SM pool  (lysosome)

13. HMR_5247
   chylomicron remnant [lysosome] => 2-lysolecithin pool [lysosome] + apoB48 [lysosome] + apoE [lysosome] + 2 cholesterol [lysosome] + 3 cholesterol-ester pool [lysosome] + PC-LD pool [lysosome] + PE-LD pool [lysosome] + PI pool [lysosome] + PS-LD pool [lysosome] + SM pool [cytosol] + 90 TAG-LD pool [lysosome]

14. HMR_0031
   0.19 1,2-diacylglycerol-LD-TAG pool + 0.0014 1-acyl-PE pool + 0.0024 1-radyl-2-acyl-sn-glycero-3-phosphocholine + 0.0006 2-lysolecithin pool + 0.005 cholesterol + 0.34 cholesterol-ester pool + 0.005 fatty acid-LD-TG1 pool + 0.0008 O-1-alk-1-enyl-2-acyl-sn-glycero-3-phosphoethanolamine + 0.0092 PC-LD pool + 0.0034 PE-LD pool + 0.0016 PI pool + 0.0002 PS-LD pool + 0.0004 SM pool + 0.44 TAG-LD pool => lipid droplet  (cytosol)
   Genes: PLIN3 or BSCL2 or FITM2

15. (arm) (arm_HMR_0032)
   lipid droplet => pmet_HMR_0032  (cytosol)
   Genes: PRKACA or PRKACB or PPP1CA or PPP1CC or PPP1CB

16. (No1) (HMR_0032No1)
   0.00050186 prot_P17612 [extracellular] + pmet_HMR_0032 [cytosol] => 0.19 1,2-diacylglycerol-LD-TAG pool [cytosol] + 0.0014 1-acyl-PE pool [cytosol] + 0.0024 1-radyl-2-acyl-sn-glycero-3-phosphocholine [cytosol] + 0.0006 2-lysolecithin pool [cytosol] + 0.005 cholesterol [cytosol] + 0.34 cholesterol-ester pool [cytosol] + 0.005 fatty acid-LD-TG1 pool [cytosol] + 0.0008 O-1-alk-1-enyl-2-acyl-sn-glycero-3-phosphoethanolamine [cytosol] + 0.0092 PC-LD pool [cytosol] + 0.0034 PE-LD pool [cytosol] + 0.0016 PI pool [cytosol] + 0.0002 PS-LD pool [cytosol] + 0.0004 SM pool [cytosol] + 0.44 TAG-LD pool [cytosol]
   Genes: PRKACA

17. (No2) (HMR_0032No2)
   0.00050186 prot_P22694 [extracellular] + pmet_HMR_0032 [cytosol] => 0.19 1,2-diacylglycerol-LD-TAG pool [cytosol] + 0.0014 1-acyl-PE pool [cytosol] + 0.0024 1-radyl-2-acyl-sn-glycero-3-phosphocholine [cytosol] + 0.0006 2-lysolecithin pool [cytosol] + 0.005 cholesterol [cytosol] + 0.34 cholesterol-ester pool [cytosol] + 0.005 fatty acid-LD-TG1 pool [cytosol] + 0.0008 O-1-alk-1-enyl-2-acyl-sn-glycero-3-phosphoethanolamine [cytosol] + 0.0092 PC-LD pool [cytosol] + 0.0034 PE-LD pool [cytosol] + 0.0016 PI pool [cytosol] + 0.0002 PS-LD pool [cytosol] + 0.0004 SM pool [cytosol] + 0.44 TAG-LD pool [cytosol]
   Genes: PRKACB

18. (No3) (HMR_0032No3)
   1.634e-06 prot_P62136 [extracellular] + pmet_HMR_0032 [cytosol] => 0.19 1,2-diacylglycerol-LD-TAG pool [cytosol] + 0.0014 1-acyl-PE pool [cytosol] + 0.0024 1-radyl-2-acyl-sn-glycero-3-phosphocholine [cytosol] + 0.0006 2-lysolecithin pool [cytosol] + 0.005 cholesterol [cytosol] + 0.34 cholesterol-ester pool [cytosol] + 0.005 fatty acid-LD-TG1 pool [cytosol] + 0.0008 O-1-alk-1-enyl-2-acyl-sn-glycero-3-phosphoethanolamine [cytosol] + 0.0092 PC-LD pool [cytosol] + 0.0034 PE-LD pool [cytosol] + 0.0016 PI pool [cytosol] + 0.0002 PS-LD pool [cytosol] + 0.0004 SM pool [cytosol] + 0.44 TAG-LD pool [cytosol]
   Genes: PPP1CA

19. (No4) (HMR_0032No4)
   1.634e-06 prot_P36873 [extracellular] + pmet_HMR_0032 [cytosol] => 0.19 1,2-diacylglycerol-LD-TAG pool [cytosol] + 0.0014 1-acyl-PE pool [cytosol] + 0.0024 1-radyl-2-acyl-sn-glycero-3-phosphocholine [cytosol] + 0.0006 2-lysolecithin pool [cytosol] + 0.005 cholesterol [cytosol] + 0.34 cholesterol-ester pool [cytosol] + 0.005 fatty acid-LD-TG1 pool [cytosol] + 0.0008 O-1-alk-1-enyl-2-acyl-sn-glycero-3-phosphoethanolamine [cytosol] + 0.0092 PC-LD pool [cytosol] + 0.0034 PE-LD pool [cytosol] + 0.0016 PI pool [cytosol] + 0.0002 PS-LD pool [cytosol] + 0.0004 SM pool [cytosol] + 0.44 TAG-LD pool [cytosol]
   Genes: PPP1CC

20. (No5) (HMR_0032No5)
   1.634e-06 prot_P62140 [extracellular] + pmet_HMR_0032 [cytosol] => 0.19 1,2-diacylglycerol-LD-TAG pool [cytosol] + 0.0014 1-acyl-PE pool [cytosol] + 0.0024 1-radyl-2-acyl-sn-glycero-3-phosphocholine [cytosol] + 0.0006 2-lysolecithin pool [cytosol] + 0.005 cholesterol [cytosol] + 0.34 cholesterol-ester pool [cytosol] + 0.005 fatty acid-LD-TG1 pool [cytosol] + 0.0008 O-1-alk-1-enyl-2-acyl-sn-glycero-3-phosphoethanolamine [cytosol] + 0.0092 PC-LD pool [cytosol] + 0.0034 PE-LD pool [cytosol] + 0.0016 PI pool [cytosol] + 0.0002 PS-LD pool [cytosol] + 0.0004 SM pool [cytosol] + 0.44 TAG-LD pool [cytosol]
   Genes: PPP1CB

21. HMR_10016
   0.0778 alanine + 0.0531 arginine + 0.0373 asparagine + 0.0547 aspartate + 0.014 cysteine + 0.0778 glutamate + 0.0442 glutamine + 0.0697 glycine + 0.0205 histidine + 0.0502 isoleucine + 0.095 leucine + 0.0716 lysine + 0.023 methionine + 0.0363 phenylalanine + 0.0499 proline + 0.0679 serine + 0.0526 threonine + 0.0096 tryptophan + 0.0274 tyrosine + 0.0674 valine => protein pool  (cytosol)

22. HMR_10018
   0.41 choline + CTP + 0.38 ethanolamine + 0.1 inositol + 0.11 serine + phosphatidate => CMP + PPi + phosphatidyl pool  (cytosol)

23. HMR_10020
   0.004256 (S)-dihydroorotate + 0.001372 2,3-bisphospho-D-glycerate + 0.002171 3-phospho-D-glycerate + 0.002548 3-phosphoserine + 0.000168 acetyl-CoA + 0.003295 ADP + 0.004615 AKG + 0.040409 alanine + 0.000243 AMP + 0.001476 arginine + 0.001245 asparagine + 0.086401 aspartate + 0.027057 ATP + 0.003381 citrate + 0.023369 CoA + 0.005194 CTP + 0.000486 cysteine + 0.000214 dCMP + 0.009415 DHAP + 0.008772 fructose-1,6-bisphosphate + 0.000562 fructose-6-phosphate + 0.002808 fumarate + 0.000816 GAP + 0.000174 GDP + 0.003908 glucose-6-phosphate + 0.36912 glutamate + 0.099753 glutamine + 0.021499 glycine + 0.000104 GMP + 0.017868 GSH + 0.000104 GSSG + 0.00392 GTP + 0.002374 histidine + 0.000185 isocitrate + 0.010185 isoleucine + 0.010185 leucine + 0.00293 lysine + 0.008043 malate + 0.0037 methionine + 0.002907 NAD+ + 0.000434 NADH + 0.000162 NADP+ + 0.000376 NADPH + 0.004864 phenylalanine + 0.010237 phenylpyruvate + 0.007133 proline + 0.034017 pyruvate + 0.000162 ribose-5-phosphate + 0.028134 serine + 0.038748 threonine + 0.001042 tryptophan + 0.005431 tyrosine + 0.00077 UDP + 0.00883 UDP-glucose + 0.000567 UDP-glucuronate + 0.051926 UDP-N-acetylglucosamine + 0.010208 UTP + 0.008761 valine => metabolite pool  (cytosol)

24. HMR_0556
   0.0005 1-acylglycerol-3P-10,13,16,19-doco + 0.0005 1-acylglycerol-3P-10,13,16-docosa + 0.0005 1-acylglycerol-3P-10-heptade + 0.0005 1-acylglycerol-3P-11,14,17-eico + 0.0005 1-acylglycerol-3P-11,14-eicosa + 0.0005 1-acylglycerol-3P-11-docose + 0.0005 1-acylglycerol-3P-11-eico + 0.0005 1-acylglycerol-3P-12,15,18,21-tetra + 0.0005 1-acylglycerol-3P-13,16,19-doco + 0.0005 1-acylglycerol-3P-13,16-docosa + 0.0005 1-acylglycerol-3P-13-docose + 0.0005 1-acylglycerol-3P-13-eicose + 0.0005 1-acylglycerol-3P-13-octade + 0.0005 1-acylglycerol-3P-15-tetra + 0.0252 1-acylglycerol-3P-4,7,10,13,16,19-doco + 0.0039 1-acylglycerol-3P-4,7,10,13,16-docosa + 0.0109 1-acylglycerol-3P-5,8,11,14,17-eico + 0.0005 1-acylglycerol-3P-5,8,11-eico + 0.0005 1-acylglycerol-3P-5-tetrade + 0.0005 1-acylglycerol-3P-6,9,12,15,18,21-tetra + 0.0005 1-acylglycerol-3P-6,9,12,15,18-tetraco + 0.0026 1-acylglycerol-3P-6,9,12,15-octa + 0.0005 1-acylglycerol-3P-6,9-octa + 0.0056 1-acylglycerol-3P-7,10,13,16,19-docosa + 0.0011 1-acylglycerol-3P-7,10,13,16-docosa + 0.0105 1-acylglycerol-3P-7-hexade + 0.0005 1-acylglycerol-3P-7-octade + 0.0005 1-acylglycerol-3P-7-tetrade + 0.0178 1-acylglycerol-3P-8,11,14,17-eico + 0.0005 1-acylglycerol-3P-8,11-eico + 0.0005 1-acylglycerol-3P-9,12,15,18,21-tetra + 0.0005 1-acylglycerol-3P-9,12,15,18-tetraco + 0.0005 1-acylglycerol-3P-9-eicose + 0.0005 1-acylglycerol-3P-9-heptade + 0.0005 1-acylglycerol-3P-9-octade + 0.0005 1-acylglycerol-3P-9-tetrade + 0.0709 1-acylglycerol-3P-arach + 0.0271 1-acylglycerol-3P-cis-vac + 0.0228 1-acylglycerol-3P-dihomo-gamma + 0.0005 1-acylglycerol-3P-docosa + 0.0005 1-acylglycerol-3P-eico + 0.0036 1-acylglycerol-3P-gamma-lin + 0.0005 1-acylglycerol-3P-heneico + 0.0005 1-acylglycerol-3P-heptade + 0.0005 1-acylglycerol-3P-hexacosa + 0.0005 1-acylglycerol-3P-hexecose + 0.0005 1-acylglycerol-3P-laur + 0.2479 1-acylglycerol-3P-lin + 0.0047 1-acylglycerol-3P-linolen + 0.0054 1-acylglycerol-3P-myrist + 0.0005 1-acylglycerol-3P-nanode + 0.1143 1-acylglycerol-3P-ol + 0.2781 1-acylglycerol-3P-palm + 0.0005 1-acylglycerol-3P-palmn + 0.0005 1-acylglycerol-3P-pentade + 0.1271 1-acylglycerol-3P-stea + 0.0005 1-acylglycerol-3P-tetraco + 0.0005 1-acylglycerol-3P-trico + 0.0005 1-acylglycerol-3P-tridec => 1-acylglycerol-3P-LD-PC pool  (cytosol)

25. HMR_0686
   fatty acid-LD-TG2 pool => 0.0001 (10Z)-heptadecenoic acid + 0.0001 (11Z,14Z)-eicosadienoic acid + 0.0001 (11Z,14Z,17Z)-eicosatrienoic acid + 0.0001 (13Z)-eicosenoic acid + 0.0001 (13Z)-octadecenoic acid + 0.0001 (13Z,16Z)-docosadienoic acid + 0.0016 (4Z,7Z,10Z,13Z,16Z)-DPA + 0.0001 (6Z,9Z)-octadecadienoic acid + 0.0001 (6Z,9Z,12Z,15Z,18Z)-TPA + 0.0001 (6Z,9Z,12Z,15Z,18Z,21Z)-THA + 0.0001 (7Z)-octadecenoic acid + 0.0001 (7Z)-tetradecenoic acid + 0.0001 (9E)-tetradecenoic acid + 0.0001 (9Z,12Z,15Z,18Z)-TTA + 0.0001 (9Z,12Z,15Z,18Z,21Z)-TPA + 0.0001 10,13,16,19-docosatetraenoic acid + 0.0001 10,13,16-docosatriynoic acid + 0.0001 12,15,18,21-tetracosatetraenoic acid + 0.0001 13,16,19-docosatrienoic acid + 0.0001 7-palmitoleic acid + 0.0001 8,11-eicosadienoic acid + 0.0001 9-eicosenoic acid + 0.0001 9-heptadecylenic acid + 0.0032 adrenic acid + 0.0521 arachidonate + 0.0001 behenic acid + 0.0001 cerotic acid + 0.0001 cis-cetoleic acid + 0.0001 cis-erucic acid + 0.0001 cis-gondoic acid + 0.0217 cis-vaccenic acid + 0.0081 DHA + 0.0023 dihomo-gamma-linolenate + 0.0018 DPA + 0.0001 eicosanoate + 0.0001 elaidate + 0.0003 EPA + 0.003 gamma-linolenate + 0.0001 henicosanoic acid + 0.0001 lauric acid + 0.0001 lignocerate + 0.281 linoleate + 0.0119 linolenate + 0.0001 margaric acid + 0.0001 mead acid + 0.0024 myristic acid + 0.0001 nervonic acid + 0.0001 nonadecylic acid + 0.4226 oleate + 0.0001 omega-3-arachidonic acid + 0.12 palmitate + 0.0229 palmitolate + 0.0001 pentadecylic acid + 0.0001 physeteric acid + 0.0384 stearate + 0.0025 stearidonic acid + 0.0001 tricosanoic acid + 0.0001 tridecylic acid + 0.0001 ximenic acid  (cytosol)

26. (reversible) (HMR_0688_REV)
   0.0005 (10Z)-heptadecenoic acid + 0.0005 (11Z,14Z)-eicosadienoic acid + 0.0005 (11Z,14Z,17Z)-eicosatrienoic acid + 0.0005 (13Z)-eicosenoic acid + 0.0005 (13Z)-octadecenoic acid + 0.0005 (13Z,16Z)-docosadienoic acid + 0.0039 (4Z,7Z,10Z,13Z,16Z)-DPA + 0.0005 (6Z,9Z)-octadecadienoic acid + 0.0005 (6Z,9Z,12Z,15Z,18Z)-TPA + 0.0005 (6Z,9Z,12Z,15Z,18Z,21Z)-THA + 0.0005 (7Z)-octadecenoic acid + 0.0005 (7Z)-tetradecenoic acid + 0.0005 (9E)-tetradecenoic acid + 0.0005 (9Z,12Z,15Z,18Z)-TTA + 0.0005 (9Z,12Z,15Z,18Z,21Z)-TPA + 0.0005 10,13,16,19-docosatetraenoic acid + 0.0005 10,13,16-docosatriynoic acid + 0.0005 12,15,18,21-tetracosatetraenoic acid + 0.0005 13,16,19-docosatrienoic acid + 0.0005 7-palmitoleic acid + 0.0005 8,11-eicosadienoic acid + 0.0005 9-eicosenoic acid + 0.0005 9-heptadecylenic acid + 0.0011 adrenic acid + 0.0709 arachidonate + 0.0005 behenic acid + 0.0005 cerotic acid + 0.0005 cis-cetoleic acid + 0.0005 cis-erucic acid + 0.0005 cis-gondoic acid + 0.0271 cis-vaccenic acid + 0.0252 DHA + 0.0228 dihomo-gamma-linolenate + 0.0056 DPA + 0.0005 eicosanoate + 0.0005 elaidate + 0.0109 EPA + 0.0036 gamma-linolenate + 0.0005 henicosanoic acid + 0.0005 lauric acid + 0.0005 lignocerate + 0.2479 linoleate + 0.0047 linolenate + 0.0005 margaric acid + 0.0005 mead acid + 0.0054 myristic acid + 0.0005 nervonic acid + 0.0005 nonadecylic acid + 0.1143 oleate + 0.0178 omega-3-arachidonic acid + 0.2781 palmitate + 0.0105 palmitolate + 0.0005 pentadecylic acid + 0.0005 physeteric acid + 0.1271 stearate + 0.0026 stearidonic acid + 0.0005 tricosanoic acid + 0.0005 tridecylic acid + 0.0005 ximenic acid => fatty acid-LD-PC pool  (cytosol)

27. HMR_0688
   fatty acid-LD-PC pool => 0.0005 (10Z)-heptadecenoic acid + 0.0005 (11Z,14Z)-eicosadienoic acid + 0.0005 (11Z,14Z,17Z)-eicosatrienoic acid + 0.0005 (13Z)-eicosenoic acid + 0.0005 (13Z)-octadecenoic acid + 0.0005 (13Z,16Z)-docosadienoic acid + 0.0039 (4Z,7Z,10Z,13Z,16Z)-DPA + 0.0005 (6Z,9Z)-octadecadienoic acid + 0.0005 (6Z,9Z,12Z,15Z,18Z)-TPA + 0.0005 (6Z,9Z,12Z,15Z,18Z,21Z)-THA + 0.0005 (7Z)-octadecenoic acid + 0.0005 (7Z)-tetradecenoic acid + 0.0005 (9E)-tetradecenoic acid + 0.0005 (9Z,12Z,15Z,18Z)-TTA + 0.0005 (9Z,12Z,15Z,18Z,21Z)-TPA + 0.0005 10,13,16,19-docosatetraenoic acid + 0.0005 10,13,16-docosatriynoic acid + 0.0005 12,15,18,21-tetracosatetraenoic acid + 0.0005 13,16,19-docosatrienoic acid + 0.0005 7-palmitoleic acid + 0.0005 8,11-eicosadienoic acid + 0.0005 9-eicosenoic acid + 0.0005 9-heptadecylenic acid + 0.0011 adrenic acid + 0.0709 arachidonate + 0.0005 behenic acid + 0.0005 cerotic acid + 0.0005 cis-cetoleic acid + 0.0005 cis-erucic acid + 0.0005 cis-gondoic acid + 0.0271 cis-vaccenic acid + 0.0252 DHA + 0.0228 dihomo-gamma-linolenate + 0.0056 DPA + 0.0005 eicosanoate + 0.0005 elaidate + 0.0109 EPA + 0.0036 gamma-linolenate + 0.0005 henicosanoic acid + 0.0005 lauric acid + 0.0005 lignocerate + 0.2479 linoleate + 0.0047 linolenate + 0.0005 margaric acid + 0.0005 mead acid + 0.0054 myristic acid + 0.0005 nervonic acid + 0.0005 nonadecylic acid + 0.1143 oleate + 0.0178 omega-3-arachidonic acid + 0.2781 palmitate + 0.0105 palmitolate + 0.0005 pentadecylic acid + 0.0005 physeteric acid + 0.1271 stearate + 0.0026 stearidonic acid + 0.0005 tricosanoic acid + 0.0005 tridecylic acid + 0.0005 ximenic acid  (cytosol)

28. (reversible) (HMR_0692_REV)
   0.002 (10Z)-heptadecenoic acid + 0.002 (11Z,14Z)-eicosadienoic acid + 0.002 (11Z,14Z,17Z)-eicosatrienoic acid + 0.002 (13Z)-eicosenoic acid + 0.002 (13Z)-octadecenoic acid + 0.002 (13Z,16Z)-docosadienoic acid + 0.002 (4Z,7Z,10Z,13Z,16Z)-DPA + 0.002 (6Z,9Z)-octadecadienoic acid + 0.002 (6Z,9Z,12Z,15Z,18Z)-TPA + 0.002 (6Z,9Z,12Z,15Z,18Z,21Z)-THA + 0.002 (7Z)-octadecenoic acid + 0.002 (7Z)-tetradecenoic acid + 0.002 (9E)-tetradecenoic acid + 0.002 (9Z,12Z,15Z,18Z)-TTA + 0.002 (9Z,12Z,15Z,18Z,21Z)-TPA + 0.002 10,13,16,19-docosatetraenoic acid + 0.002 10,13,16-docosatriynoic acid + 0.002 12,15,18,21-tetracosatetraenoic acid + 0.002 13,16,19-docosatrienoic acid + 0.002 7-palmitoleic acid + 0.002 8,11-eicosadienoic acid + 0.002 9-eicosenoic acid + 0.002 9-heptadecylenic acid + 0.002 adrenic acid + 0.0136 arachidonate + 0.002 behenic acid + 0.002 cerotic acid + 0.002 cis-cetoleic acid + 0.002 cis-erucic acid + 0.002 cis-gondoic acid + 0.0453 cis-vaccenic acid + 0.003 DHA + 0.002 dihomo-gamma-linolenate + 0.002 DPA + 0.002 eicosanoate + 0.002 elaidate + 0.0068 EPA + 0.002 gamma-linolenate + 0.002 henicosanoic acid + 0.002 lauric acid + 0.002 lignocerate + 0.025 linoleate + 0.0075 linolenate + 0.002 margaric acid + 0.002 mead acid + 0.011 myristic acid + 0.002 nervonic acid + 0.002 nonadecylic acid + 0.061 oleate + 0.002 omega-3-arachidonic acid + 0.557 palmitate + 0.0358 palmitolate + 0.002 pentadecylic acid + 0.002 physeteric acid + 0.138 stearate + 0.002 stearidonic acid + 0.002 tricosanoic acid + 0.002 tridecylic acid + 0.002 ximenic acid => fatty acid-LD-SM pool  (cytosol)

29. HMR_0692
   fatty acid-LD-SM pool => 0.002 (10Z)-heptadecenoic acid + 0.002 (11Z,14Z)-eicosadienoic acid + 0.002 (11Z,14Z,17Z)-eicosatrienoic acid + 0.002 (13Z)-eicosenoic acid + 0.002 (13Z)-octadecenoic acid + 0.002 (13Z,16Z)-docosadienoic acid + 0.002 (4Z,7Z,10Z,13Z,16Z)-DPA + 0.002 (6Z,9Z)-octadecadienoic acid + 0.002 (6Z,9Z,12Z,15Z,18Z)-TPA + 0.002 (6Z,9Z,12Z,15Z,18Z,21Z)-THA + 0.002 (7Z)-octadecenoic acid + 0.002 (7Z)-tetradecenoic acid + 0.002 (9E)-tetradecenoic acid + 0.002 (9Z,12Z,15Z,18Z)-TTA + 0.002 (9Z,12Z,15Z,18Z,21Z)-TPA + 0.002 10,13,16,19-docosatetraenoic acid + 0.002 10,13,16-docosatriynoic acid + 0.002 12,15,18,21-tetracosatetraenoic acid + 0.002 13,16,19-docosatrienoic acid + 0.002 7-palmitoleic acid + 0.002 8,11-eicosadienoic acid + 0.002 9-eicosenoic acid + 0.002 9-heptadecylenic acid + 0.002 adrenic acid + 0.0136 arachidonate + 0.002 behenic acid + 0.002 cerotic acid + 0.002 cis-cetoleic acid + 0.002 cis-erucic acid + 0.002 cis-gondoic acid + 0.0453 cis-vaccenic acid + 0.003 DHA + 0.002 dihomo-gamma-linolenate + 0.002 DPA + 0.002 eicosanoate + 0.002 elaidate + 0.0068 EPA + 0.002 gamma-linolenate + 0.002 henicosanoic acid + 0.002 lauric acid + 0.002 lignocerate + 0.025 linoleate + 0.0075 linolenate + 0.002 margaric acid + 0.002 mead acid + 0.011 myristic acid + 0.002 nervonic acid + 0.002 nonadecylic acid + 0.061 oleate + 0.002 omega-3-arachidonic acid + 0.557 palmitate + 0.0358 palmitolate + 0.002 pentadecylic acid + 0.002 physeteric acid + 0.138 stearate + 0.002 stearidonic acid + 0.002 tricosanoic acid + 0.002 tridecylic acid + 0.002 ximenic acid  (cytosol)

30. HMR_10019
   H2O + 3 palmitate + sn-glycerol-3-phosphate + 0.27 stearate => Pi + fatty acid pool  (cytosol)

31. (arm) (arm_HMR_0010)
   1-acylglycerol-VLDL pool + H2O => pmet_HMR_0010  (cytosol)
   Genes: MGLL or ABHD12 or ABHD6

32. (No1) (HMR_0010No1)
   0.00024582 prot_Q99685 [extracellular] + pmet_HMR_0010 [cytosol] => fatty acid-LD-TG1 pool [cytosol] + glycerol [cytosol]
   Genes: MGLL

33. (No2) (HMR_0010No2)
   0.00024582 prot_Q8N2K0 [extracellular] + pmet_HMR_0010 [cytosol] => fatty acid-LD-TG1 pool [cytosol] + glycerol [cytosol]
   Genes: ABHD12

34. (No3) (HMR_0010No3)
   0.00024582 prot_Q9BV23 [extracellular] + pmet_HMR_0010 [cytosol] => fatty acid-LD-TG1 pool [cytosol] + glycerol [cytosol]
   Genes: ABHD6